Galactose metabolism in an organism or community that the file does not name
Subsystem of SRR9219909.asm1 (Gibbons-Lab/2021_microbiome_course_data), a genome-scale metabolic model of an organism or community that the file does not name. It holds 3 reactions and 2 genes.
The model file names no subsystems; reactions are grouped by the subsystem or pathway that their identifiers have in BiGG, VMH, KEGG or MetaCyc, so a group may be only a fragment of its pathway.

reaction | equation | compartment | EC | gene rule | PMID
GAL6PI: Galactose-6-phosphate isomerase | D-Galactose 6-phosphate <=> D-Tagatose 6-phosphate | cytosol | - | - | -
GALT: Galactose 1 phosphate uridylyltransferase | Alpha-D-Galactose 1-phosphate + H+ + UTP <=> Diphosphate + UDPgalactose | cytosol | 2.7.7.10, 2.7.7.64 | k141_45_56 | -
RAFGH: Raffinose galactohydrolase | H2O + Raffinose => D-Galactose + Sucrose | cytosol | 3.2.1.22 | k141_151_10 | -

Genes: k141_45_56, k141_151_10